adenosine ribonucleotides de novo biosynthesis in Oribacterium sp. P6A1
Subsystem of Oribacterium_sp._P6A1_[OrispP6A1_FD]-draft (thh32/MiMiC2), a genome-scale metabolic model of Oribacterium sp. P6A1. It holds 5 reactions and 3 genes.

1. ATP:AMP phosphotransferase (rxn00097_c0), EC 2.7.4.3
   H+ + ATP + AMP <-> 2 ADP  (cytosol)
   Genes: scaffold00004_146703_147338

2. IMP:L-aspartate ligase (GDP-forming) (rxn00838_c0), EC 6.3.4.4
   L-Aspartate + GTP + IMP -> Phosphate + 2 H+ + GDP + Adenylosuccinate  (cytosol)
   Genes: scaffold00001_40951_39674

3. N6-(1,2-dicarboxyethyl)AMP AMP-lyase (fumarate-forming) (rxn00800_c0), EC 4.3.2.2
   Adenylosuccinate <-> AMP + Fumarate  (cytosol)
   Genes: scaffold00001_46305_44992

4. 1-(5'-Phosphoribosyl)-5-amino-4-(N-succinocarboxamide)-imidazole AMP-lyase (rxn03136_c0), EC 4.3.2.2
   SAICAR <-> H+ + Fumarate + AICAR  (cytosol)
   Genes: scaffold00001_46305_44992

5. ATP:dAMP phosphotransferase (rxn01127_c0), EC 2.7.4.3
   H+ + ATP + dAMP <-> ADP + dADP  (cytosol)
   Genes: scaffold00004_146703_147338